Pathway: Mismatch repair - Rhizobium etli bv. phaseoli IE4803
KEGG pathway rep03430
Organism: Rhizobium etli bv. phaseoli IE4803 (Prokaryotes > Bacteria > Alphaproteobacteria > Rhizobium)
Genes are placed on KEGG's reference pathway by orthology. The organism may not use every step.
Class: Genetic Information Processing > Replication and repair

[Genes]
* mutS (IE4803_CH00417): DNA mismatch repair protein MutS [K03555]
* mutL (IE4803_CH00859): DNA mismatch repair protein MutL [K03572]
* IE4803_CH00613: DNA helicase UvrD-like protein [K03657; EC 5.6.2.4]
* uvrD (IE4803_CH03041): DNA helicase II [K03657; EC 5.6.2.4]
* IE4803_PD00076: DNA helicase UvrD-like protein [K03657; EC 5.6.2.4]
* xseA (IE4803_CH00299): exodeoxyribonuclease 7 large subunit [K03601; EC 3.1.11.6]
* xseB (IE4803_CH00931): exodeoxyribonuclease 7 small subunit [K03602; EC 3.1.11.6]
* recJ (IE4803_CH01914): single-stranded-DNA-specific exonuclease [K07462; EC 3.1.-.-]
* ssb (IE4803_CH02121): single-stranded DNA-binding protein Ssb [K03111]
* dnaE1 (IE4803_CH01628): DNA polymerase III subunit alpha [K02337; EC 2.7.7.7]
* dnaN (IE4803_CH00342): DNA polymerase III subunit beta [K02338; EC 2.7.7.7]
* dnaX (IE4803_CH00142): DNA polymerase III subunit gamma/tau [K02343; EC 2.7.7.7]
* IE4803_CH04505: DNA polymerase III delta subunit protein [K02340; EC 2.7.7.7]
* IE4803_CH02172: DNA polymerase III delta' subunit protein [K02341; EC 2.7.7.7]
* dnaQ (IE4803_CH00005): DNA polymerase III subunit epsilon [K02342; EC 2.7.7.7]
* IE4803_CH03056: exonuclease RNase T/DNA polymerase III protein [K02342; EC 2.7.7.7]
* IE4803_PA00363: DNA polymerase III subunit epsilon DnaQ-like protein [K02342; EC 2.7.7.7]
* IE4803_CH01466: DNA polymerase III chi subunit HolC-like protein [K02339; EC 2.7.7.7]
* ligA (IE4803_CH03058): DNA ligase (NAD(+)) [K01972; EC 6.5.1.2]
